Metabolic pathways - Spiroplasma ixodetis
KEGG pathway sixo01100
Organism: Spiroplasma ixodetis (Prokaryotes > Bacteria > Mycoplasmatota > Spiroplasma)
The steps and any description are KEGG's general ones. This genome's genes are matched to them by orthology.
Only part of this genome's gene assignments is listed here.
Class: Pathway map

## Glycolysis, core module involving three-carbon compounds (module M00002, complete in this genome)
1) Glycerone phosphate <=> D-Glyceraldehyde 3-phosphate. D-Glyceraldehyde 3-phosphate <=> Glycerone phosphate (R01015, EC 5.3.1.1). Catalysed by triosephosphate isomerase (TIM): tpiA (SHM_06120).
2) D-Glyceraldehyde 3-phosphate <=> 3-Phospho-D-glyceroyl phosphate. D-Glyceraldehyde 3-phosphate + Orthophosphate + NAD+ <=> 3-Phospho-D-glyceroyl phosphate + NADH + H+ (R01061, EC 1.2.1.12). Catalysed by glyceraldehyde 3-phosphate dehydrogenase (phosphorylating): gapA (SHM_26730).
3) 3-Phospho-D-glyceroyl phosphate <=> 3-Phospho-D-glycerate. ATP + 3-Phospho-D-glycerate <=> ADP + 3-Phospho-D-glyceroyl phosphate (R01512, EC 2.7.2.3). Catalysed by phosphoglycerate kinase: pgk (SHM_26720).
4) 3-Phospho-D-glycerate <=> 2-Phospho-D-glycerate. 2-Phospho-D-glycerate <=> 3-Phospho-D-glycerate (R01518, EC 5.4.2.12). Catalysed by 2,3-bisphosphoglycerate-independent phosphoglycerate mutase: gpmI (SHM_06140).
5) 2-Phospho-D-glycerate <=> Phosphoenolpyruvate. 2-Phospho-D-glycerate <=> Phosphoenolpyruvate + H2O (R00658, EC 4.2.1.11). Catalysed by enolase 1/2/3: eno (SHM_06170).
6) Phosphoenolpyruvate <=> Pyruvate. ATP + Pyruvate <=> ADP + Phosphoenolpyruvate (R00200, EC 2.7.1.40). Catalysed by pyruvate kinase: pyk (SHM_06190).

## Phosphate acetyltransferase-acetate kinase pathway, acetyl-CoA => acetate (module M00579, complete in this genome)
1) Acetyl-CoA <=> Acetyl phosphate. Acetyl-CoA + Orthophosphate <=> CoA + Acetyl phosphate (R00230, EC 2.3.1.8). Catalysed by phosphate acetyltransferase: pta (SHM_08170).
2) Acetyl phosphate <=> Acetate. ATP + Acetate <=> ADP + Acetyl phosphate (R00315, EC 2.7.2.1). Catalysed by acetate kinase: ackA (SHM_08160).

## Glycolysis (Embden-Meyerhof pathway), glucose => pyruvate (module M00001, partly present)
1) alpha-D-Glucose <=> alpha-D-Glucose 6-phosphate. Reaction R01786 or R02189 or R09085.
2) alpha-D-Glucose 6-phosphate <=> D-Fructose 6-phosphate (R13199, EC 5.3.1.9). Catalysed by glucose-6-phosphate isomerase: pgi (SHM_22400).
3) D-Fructose 6-phosphate <=> D-Fructose 1,6-bisphosphate. ATP + D-Fructose 6-phosphate <=> ADP + D-Fructose 1,6-bisphosphate (R00756, EC 2.7.1.11). Catalysed by 6-phosphofructokinase 1: pfkA (SHM_06180).
4) D-Fructose 1,6-bisphosphate <=> Glycerone phosphate + D-Glyceraldehyde 3-phosphate (R01068, EC 4.1.2.13). Catalysed by fructose-bisphosphate aldolase, class II: SHM_05010.
5) Glycerone phosphate <=> D-Glyceraldehyde 3-phosphate. Reaction R01015 (tpiA), as in step 1 of module M00002.
6) D-Glyceraldehyde 3-phosphate <=> 3-Phospho-D-glyceroyl phosphate. Reaction R01061 (gapA), as in step 2 of module M00002.
7) 3-Phospho-D-glyceroyl phosphate <=> 3-Phospho-D-glycerate. Reaction R01512 (pgk), as in step 3 of module M00002.
8) 3-Phospho-D-glycerate <=> 2-Phospho-D-glycerate. Reaction R01518 (gpmI), as in step 4 of module M00002.
9) 2-Phospho-D-glycerate <=> Phosphoenolpyruvate. Reaction R00658 (eno), as in step 5 of module M00002.
10) Phosphoenolpyruvate <=> Pyruvate. Reaction R00200 (pyk), as in step 6 of module M00002.

## Reductive pentose phosphate cycle (Calvin cycle) (module M00165, partly present)
1) CO2 + D-Ribulose 1,5-bisphosphate <=> 3-Phospho-D-glycerate. Reaction R00024.
2) 3-Phospho-D-glycerate <=> 3-Phospho-D-glyceroyl phosphate. Reaction R01512 (pgk), as in step 3 of module M00002.
3) 3-Phospho-D-glyceroyl phosphate <=> D-Glyceraldehyde 3-phosphate. Reaction R01061 (gapA), as in step 2 of module M00002.
4) D-Glyceraldehyde 3-phosphate <=> Glycerone phosphate. Reaction R01015 (tpiA), as in step 1 of module M00002.
5) D-Glyceraldehyde 3-phosphate + Glycerone phosphate <=> D-Fructose 1,6-bisphosphate. Reaction R01068 (SHM_05010), as in step 4 of module M00001.
6) D-Fructose 1,6-bisphosphate <=> D-Fructose 6-phosphate. Reaction R00762.
7) D-Fructose 6-phosphate + D-Glyceraldehyde 3-phosphate <=> D-Erythrose 4-phosphate + D-Xylulose 5-phosphate (R01067, EC 2.2.1.1). Catalysed by transketolase: tkt (SHM_21640).
8) D-Erythrose 4-phosphate + Glycerone phosphate <=> Sedoheptulose 1,7-bisphosphate. Sedoheptulose 1,7-bisphosphate <=> Glycerone phosphate + D-Erythrose 4-phosphate (R01829, EC 4.1.2.13). Catalysed by fructose-bisphosphate aldolase, class II: SHM_05010.
9) From the product of step 7: D-Erythrose 4-phosphate + D-Fructose 6-phosphate <=> Sedoheptulose 7-phosphate + D-Glyceraldehyde 3-phosphate. Reaction R08575.
10) From the product of step 8: Sedoheptulose 1,7-bisphosphate <=> Sedoheptulose 7-phosphate. Reaction R01845.
11) Sedoheptulose 7-phosphate + D-Glyceraldehyde 3-phosphate <=> D-Ribose 5-phosphate + D-Xylulose 5-phosphate (R01641, EC 2.2.1.1). Catalysed by transketolase: tkt.
12) D-Ribose 5-phosphate <=> D-Ribulose 5-phosphate (R01056, EC 5.3.1.6). Catalysed by ribose 5-phosphate isomerase B: rpiB (SHM_05030).
13) From the product of step 11: D-Xylulose 5-phosphate <=> D-Ribulose 5-phosphate. D-Ribulose 5-phosphate <=> D-Xylulose 5-phosphate (R01529, EC 5.1.3.1). Catalysed by ribulose-phosphate 3-epimerase: SHM_11920.
14) D-Ribulose 5-phosphate <=> D-Ribulose 1,5-bisphosphate. Reaction R01523.

## Deoxyribonucleotide biosynthesis, ADP/GDP/CDP/UDP => dATP/dGTP/dCTP/dUTP (module M00053, partly present)
1) ADP <=> dADP. dADP + Thioredoxin disulfide + H2O <=> Thioredoxin + ADP (R02017, EC 1.17.4.1). Catalysed by ribonucleoside-diphosphate reductase alpha chain: SHM_03300; ribonucleoside-diphosphate reductase beta chain: nrdF (SHM_03310).
2) dADP <=> dATP. Reaction R01137.
3) New starting compound: GDP <=> dGDP. dGDP + Thioredoxin disulfide + H2O <=> GDP + Thioredoxin (R02019, EC 1.17.4.1). Catalysed by ribonucleoside-diphosphate reductase alpha chain: SHM_03300; ribonucleoside-diphosphate reductase beta chain: nrdF.
4) dGDP <=> dGTP. Reaction R01857.
5) New starting compound: CDP <=> dCDP. dCDP + Thioredoxin disulfide + H2O <=> Thioredoxin + CDP (R02024, EC 1.17.4.1). Catalysed by ribonucleoside-diphosphate reductase alpha chain: SHM_03300; ribonucleoside-diphosphate reductase beta chain: nrdF.
6) dCDP <=> dCTP. Reaction R02326.
7) New starting compound: UDP <=> dUDP. dUDP + Thioredoxin disulfide + H2O <=> Thioredoxin + UDP (R02018, EC 1.17.4.1). Catalysed by ribonucleoside-diphosphate reductase alpha chain: SHM_03300; ribonucleoside-diphosphate reductase beta chain: nrdF.
8) dUDP <=> dUTP. Reaction R02331.

## Adenine ribonucleotide biosynthesis, IMP => ADP,ATP (module M00049, partly present)
1) IMP <=> N6-(1,2-Dicarboxyethyl)-AMP. GTP + IMP + L-Aspartate <=> GDP + Orthophosphate + N6-(1,2-Dicarboxyethyl)-AMP (R01135, EC 6.3.4.4). Catalysed by adenylosuccinate synthase: purA (SHM_01090).
2) N6-(1,2-Dicarboxyethyl)-AMP <=> AMP. N6-(1,2-Dicarboxyethyl)-AMP <=> Fumarate + AMP (R01083, EC 4.3.2.2). Catalysed by adenylosuccinate lyase: purB (SHM_01100).
3) AMP <=> ADP. ATP + AMP <=> 2 ADP (R00127, EC 2.7.4.3). Catalysed by adenylate kinase: SHM_25540.
4) ADP <=> ATP. Reaction R00331.

## Pyrimidine ribonucleotide biosynthesis, UMP => UDP/UTP,CDP/CTP (module M00052, partly present)
1) UMP <=> UDP. ATP + UMP <=> ADP + UDP (R00158, EC 2.7.4.22). Catalysed by uridylate kinase: pyrH (SHM_08180).
2) UDP <=> UTP. Reaction R00156.
3) UTP <=> CTP. ATP + UTP + Ammonia <=> ADP + Orthophosphate + CTP (R00571, EC 6.3.4.2). Catalysed by CTP synthase: pyrG (SHM_05000). Alternatively: ATP + UTP + L-Glutamine + H2O <=> ADP + Orthophosphate + CTP + L-Glutamate (R00573, EC 6.3.4.2). Catalysed by CTP synthase: pyrG.
4) CTP <=> CDP. Reaction R00570.

## C1-unit interconversion, prokaryotes (module M00140, partly present)
1) Tetrahydrofolate <=> 5,10-Methylenetetrahydrofolate. 5,10-Methylenetetrahydrofolate + Glycine + H2O <=> Tetrahydrofolate + L-Serine (R00945, EC 2.1.2.1). Catalysed by glycine hydroxymethyltransferase: glyA (SHM_05040).
2) 5,10-Methylenetetrahydrofolate <=> 5,10-Methenyltetrahydrofolate. 5,10-Methylenetetrahydrofolate + NADP+ <=> 5,10-Methenyltetrahydrofolate + NADPH (R01220, EC 1.5.1.5). Catalysed by methylenetetrahydrofolate dehydrogenase (NADP+) / methenyltetrahydrofolate cyclohydrolase: folD (SHM_11120).
3) 5,10-Methenyltetrahydrofolate <=> 10-Formyltetrahydrofolate. 5,10-Methenyltetrahydrofolate + H2O <=> 10-Formyltetrahydrofolate + H+ (R01655, EC 3.5.4.9). Catalysed by methylenetetrahydrofolate dehydrogenase (NADP+) / methenyltetrahydrofolate cyclohydrolase: folD.
4) 10-Formyltetrahydrofolate <=> Tetrahydrofolate. Reaction R00943.

## Pyrimidine deoxyribonucleotide biosynthesis, UDP => dTTP (module M00938, partly present)
1) UDP <=> dUDP. Reaction R02018 (SHM_03300, nrdF), as in step 7 of module M00053.
2) dUDP <=> dUTP. Reaction R02331.
3) dUTP <=> dUMP. Reaction R02100.
4) dUMP <=> dTMP. dUMP + 5,10-Methylenetetrahydrofolate <=> Dihydrofolate + dTMP (R02101, EC 2.1.1.45). Catalysed by thymidylate synthase: SHM_08570.
5) dTMP <=> dTDP. ATP + dTMP <=> ADP + dTDP (R02094, EC 2.7.4.9). Catalysed by dTMP kinase: tmk (SHM_00460).
6) dTDP <=> dTTP. Reaction R02093.

## Methionine degradation (module M00035, partly present)
1) L-Methionine <=> S-Adenosyl-L-methionine. Orthophosphate + Diphosphate + S-Adenosyl-L-methionine <=> ATP + L-Methionine + H2O (R00177, EC 2.5.1.6). Catalysed by S-adenosylmethionine synthetase: metK (SHM_12160).
2) S-Adenosyl-L-methionine <=> S-Adenosyl-L-homocysteine. S-Adenosyl-L-methionine + DNA cytosine <=> S-Adenosyl-L-homocysteine + 5-Methylcytosine in DNA (R04858, EC 2.1.1.37). Catalysed by DNA (cytosine-5)-methyltransferase 1: SHM_05860.
3) S-Adenosyl-L-homocysteine <=> L-Homocysteine. Reaction R00192.
4) L-Serine + L-Homocysteine <=> L-Cystathionine. Reaction R01290.

## Further reactions
  1-(5'-Phosphoribosyl)-5-amino-4-(N-succinocarboxamide)-imidazole <=> 1-(5'-Phosphoribosyl)-5-amino-4-imidazolecarboxamide. 1-(5'-Phosphoribosyl)-5-amino-4-(N-succinocarboxamide)-imidazole <=> Fumarate + 1-(5'-Phosphoribosyl)-5-amino-4-imidazolecarboxamide (R04559, EC 4.3.2.2). Catalysed by adenylosuccinate lyase: purB.
  alpha-D-Glucose 6-phosphate <=> beta-D-Glucose 6-phosphate (R02739, EC 5.3.1.9). Catalysed by glucose-6-phosphate isomerase: pgi.
  L-Glutamate <=> L-Glutamyl-tRNA(Glu). tRNA(Glu) + L-Glutamate + ATP <=> L-Glutamyl-tRNA(Glu) + Diphosphate + AMP (R05578, EC 6.1.1.24). Catalysed by nondiscriminating glutamyl-tRNA synthetase: gltX (SHM_04950).
  Glycine <=> Ammonia. Glycine + Tetrahydrofolate + NAD+ <=> 5,10-Methylenetetrahydrofolate + Ammonia + CO2 + NADH + H+ (R01221, EC 1.4.1.27). Catalysed by dihydrolipoyl dehydrogenase: SHM_07750.
  Uridine <=> alpha-D-Ribose 1-phosphate. Uridine + Orthophosphate <=> Uracil + alpha-D-Ribose 1-phosphate (R01876, EC 2.4.2.2). Catalysed by pyrimidine-nucleoside phosphorylase: deoA (SHM_24240).
  Guanosine <=> alpha-D-Ribose 1-phosphate. Guanosine + Orthophosphate <=> Guanine + alpha-D-Ribose 1-phosphate (R02147, EC 2.4.2.1). Catalysed by purine-nucleoside phosphorylase: SHM_03340.
  5-Amino-6-(5'-phospho-D-ribitylamino)uracil <=> 5-Amino-6-(1-D-ribitylamino)uracil. 5-Amino-6-(5'-phospho-D-ribitylamino)uracil + H2O <=> 5-Amino-6-(1-D-ribitylamino)uracil + Orthophosphate (R07280, EC 3.1.3.104). Catalysed by 5-amino-6-(5-phospho-D-ribitylamino)uracil phosphatase: SHM_07010.
  Deamino-NAD+ <=> NAD+. ATP + Deamino-NAD+ + Ammonia <=> AMP + Diphosphate + NAD+ (R00189, EC 6.3.1.5). Catalysed by NAD+ synthase: nadE (SHM_24880).
  Enzyme N6-(dihydrolipoyl)lysine <=> Enzyme N6-(lipoyl)lysine. Enzyme N6-(dihydrolipoyl)lysine + NAD+ <=> Enzyme N6-(lipoyl)lysine + NADH + H+ (R07618, EC 1.8.1.4). Catalysed by dihydrolipoyl dehydrogenase: SHM_07750.
  D-Fructose 6-phosphate <=> D-Mannose 6-phosphate. D-Mannose 6-phosphate <=> D-Fructose 6-phosphate (R00772, EC 5.3.1.8). Catalysed by mannose-6-phosphate isomerase: SHM_14240.
  D-Glyceraldehyde 3-phosphate <=> 3-Phospho-D-glycerate. D-Glyceraldehyde 3-phosphate + NADP+ + H2O <=> 3-Phospho-D-glycerate + NADPH + H+ (R01058, EC 1.2.1.9). Catalysed by glyceraldehyde-3-phosphate dehydrogenase (NADP+): gapN (SHM_21250).
  Inosine <=> Hypoxanthine. Inosine + Orthophosphate <=> Hypoxanthine + alpha-D-Ribose 1-phosphate (R01863, EC 2.4.2.1). Catalysed by purine-nucleoside phosphorylase: SHM_03340.
  L-Threonine <=> 2-Oxobutanoate. L-Threonine <=> 2-Oxobutanoate + Ammonia (R00996, EC 4.3.1.19). Catalysed by threonine dehydratase: ilvA (SHM_14590).
  Carbamoyl phosphate <=> L-Citrulline. Carbamoyl phosphate + L-Ornithine <=> Orthophosphate + L-Citrulline (R01398, EC 2.1.3.3). Catalysed by ornithine carbamoyltransferase: arcB (SHM_26600).
  L-Serine <=> Pyruvate. L-Serine <=> Pyruvate + Ammonia (R00220, EC 4.3.1.19). Catalysed by threonine dehydratase: ilvA.
  GMP <=> GDP. ATP + GMP <=> ADP + GDP (R00332, EC 2.7.4.8). Catalysed by guanylate kinase: SHM_17920.
  Dihydrolipoylprotein <=> Lipoylprotein. Dihydrolipoylprotein + NAD+ <=> Lipoylprotein + NADH + H+ (R03815, EC 1.8.1.4). Catalysed by dihydrolipoyl dehydrogenase: SHM_07750.
  alpha-D-Glucose 6-phosphate <=> D-Glucose 1-phosphate. D-Glucose 1-phosphate <=> alpha-D-Glucose 6-phosphate (R00959, EC 5.4.2.2). Catalysed by phosphoglucomutase: manB (SHM_12310).
  D-Glucose 1-phosphate <=> D-Glucose 6-phosphate (R08639, EC 5.4.2.2). Catalysed by phosphoglucomutase: manB.
  D-Ribose 5-phosphate <=> 5-Phospho-alpha-D-ribose 1-diphosphate. ATP + D-Ribose 5-phosphate <=> AMP + 5-Phospho-alpha-D-ribose 1-diphosphate (R01049, EC 2.7.6.1). Catalysed by ribose-phosphate pyrophosphokinase: SHM_01060.
  2-Oxoadipate <=> Glutaryl-CoA. 2-Oxoadipate + CoA + NAD+ <=> Glutaryl-CoA + CO2 + NADH + H+ (R01933, EC 1.2.1.-). Catalysed by dihydrolipoyl dehydrogenase: SHM_07750.
  Octanoic acid <=> [Lipoyl-carrier protein E2]-N6-octanoyl-L-lysine. ATP + Octanoic acid + Lipoyl-carrier protein E2 <=> [Lipoyl-carrier protein E2]-N6-octanoyl-L-lysine + AMP + Diphosphate (R12429, EC 6.3.1.20). Catalysed by lipoate---protein ligase: SHM_07880, lplA (SHM_08120).
  Propanoyl-CoA <=> Propanoyl phosphate. Propanoyl-CoA + Orthophosphate <=> Propanoyl phosphate + CoA (R00921, EC 2.3.1.8). Catalysed by phosphate acetyltransferase: pta.
  Pyruvate <=> Acetyl-CoA. Pyruvate + CoA + NAD+ <=> Acetyl-CoA + CO2 + NADH + H+ (R00209, EC 1.2.1.104). Catalysed by pyruvate dehydrogenase E1 component subunit beta: SHM_07770; dihydrolipoyl dehydrogenase: SHM_07750.
  Pyruvate <=> (S)-Lactate. (S)-Lactate + NAD+ <=> Pyruvate + NADH + H+ (R00703, EC 1.1.1.27). Catalysed by L-lactate dehydrogenase: ldh (SHM_21260).
  Phosphoenolpyruvate <=> Pyruvate. Nucleoside triphosphate + Pyruvate <=> NDP + Phosphoenolpyruvate (R02320, EC 2.7.1.40). Catalysed by pyruvate kinase: pyk.
  2-Oxoglutarate <=> Succinyl-CoA. 2-Oxoglutarate + CoA + NAD+ <=> Succinyl-CoA + CO2 + NADH + H+ (R08549, EC 1.2.1.105). Catalysed by dihydrolipoyl dehydrogenase: SHM_07750.
  GDP <=> GTP. GTP + Pyruvate <=> GDP + Phosphoenolpyruvate (R00430, EC 2.7.1.40). Catalysed by pyruvate kinase: pyk.
  Guanine <=> GMP. GMP + Diphosphate <=> Guanine + 5-Phospho-alpha-D-ribose 1-diphosphate (R01229, EC 2.4.2.8). Catalysed by hypoxanthine phosphoribosyltransferase: SHM_00510.
  Xanthine <=> Xanthosine 5'-phosphate. Xanthosine 5'-phosphate + Diphosphate <=> Xanthine + 5-Phospho-alpha-D-ribose 1-diphosphate (R02142, EC 2.4.2.8). Catalysed by hypoxanthine phosphoribosyltransferase: SHM_00510.
  Xanthosine <=> Xanthine. Xanthosine + Orthophosphate <=> Xanthine + alpha-D-Ribose 1-phosphate (R02297, EC 2.4.2.1). Catalysed by purine-nucleoside phosphorylase: SHM_03340.
  dGTP <=> dGMP. dGTP + H2O <=> dGMP + Diphosphate (R01855, EC 3.6.1.-). Catalysed by XTP/dITP diphosphohydrolase: SHM_07310.
  Deoxyguanosine <=> Guanine. Deoxyguanosine + Orthophosphate <=> Guanine + 2-Deoxy-D-ribose 1-phosphate (R01969, EC 2.4.2.1). Catalysed by purine-nucleoside phosphorylase: SHM_03340.
  Tetrahydrofolate <=> 10-Formyltetrahydrofolate. L-Methionyl-tRNA + 10-Formyltetrahydrofolate <=> Tetrahydrofolate + N-Formylmethionyl-tRNA (R03940, EC 2.1.2.9). Catalysed by methionyl-tRNA formyltransferase: fmt (SHM_14540).
  Adenosine <=> Adenine. Adenosine + Orthophosphate <=> Adenine + alpha-D-Ribose 1-phosphate (R01561, EC 2.4.2.1). Catalysed by purine-nucleoside phosphorylase: SHM_03340.
  AMP <=> Adenine. AMP + Diphosphate <=> Adenine + 5-Phospho-alpha-D-ribose 1-diphosphate (R00190, EC 2.4.2.7). Catalysed by adenine phosphoribosyltransferase: apt (SHM_24810).
  dATP <=> dADP. dATP + Pyruvate <=> dADP + Phosphoenolpyruvate (R01138, EC 2.7.1.40). Catalysed by pyruvate kinase: pyk.
  dADP <=> dAMP. ATP + dAMP <=> ADP + dADP (R01547, EC 2.7.4.3). Catalysed by adenylate kinase: SHM_25540.
  Deoxyadenosine <=> Adenine. Deoxyadenosine + Orthophosphate <=> Adenine + 2-Deoxy-D-ribose 1-phosphate (R02557, EC 2.4.2.1). Catalysed by purine-nucleoside phosphorylase: SHM_03340.
  L-Methionine <=> Methanethiol. L-Methionine + H2O <=> Methanethiol + Ammonia + 2-Oxobutanoate (R00654, EC 4.4.1.11). Catalysed by methionine-gamma-lyase: SHM_10210.
  1-(5'-Phosphoribosyl)-5-amino-4-imidazolecarboxamide <=> 5-Amino-4-imidazolecarboxyamide. 1-(5'-Phosphoribosyl)-5-amino-4-imidazolecarboxamide + Diphosphate <=> 5-Amino-4-imidazolecarboxyamide + 5-Phospho-alpha-D-ribose 1-diphosphate (R04378, EC 2.4.2.7). Catalysed by adenine phosphoribosyltransferase: apt.
  Hypoxanthine <=> Deoxyinosine. Deoxyinosine + Orthophosphate <=> Hypoxanthine + 2-Deoxy-D-ribose 1-phosphate (R02748, EC 2.4.2.1). Catalysed by purine-nucleoside phosphorylase: SHM_03340.
  IMP <=> Hypoxanthine. IMP + Diphosphate <=> Hypoxanthine + 5-Phospho-alpha-D-ribose 1-diphosphate (R01132, EC 2.4.2.8). Catalysed by hypoxanthine phosphoribosyltransferase: SHM_00510.
  IMP <=> GMP. IMP + Ammonia + NADP+ <=> GMP + NADPH + H+ (R01134, EC 1.7.1.7). Catalysed by GMP reductase: guaC (SHM_25200).
  D-Fructose 1-phosphate <=> Glycerone phosphate. D-Fructose 1-phosphate <=> Glycerone phosphate + D-Glyceraldehyde (R02568, EC 4.1.2.13). Catalysed by fructose-bisphosphate aldolase, class II: SHM_05010.
  alpha-D-Glucose 6-phosphate <=> alpha-D-Glucose. Protein N(pi)-phospho-L-histidine + D-Glucose <=> Protein histidine + alpha-D-Glucose 6-phosphate (R02738, EC 2.7.1.199). Catalysed by sugar PTS system EIIA component: SHM_24010.
  Cytidine <=> Cytosine. Cytidine + Orthophosphate <=> Cytosine + alpha-D-Ribose 1-phosphate (R02296, EC 2.4.2.2). Catalysed by pyrimidine-nucleoside phosphorylase: deoA.
  CMP <=> Cytidine. ATP + Cytidine <=> ADP + CMP (R00513, EC 2.7.1.48). Catalysed by uridine kinase: SHM_13820.
  CMP <=> Cytidine. UTP + Cytidine <=> UDP + CMP (R00516). Catalysed by uridine kinase: SHM_13820.
  CMP <=> Cytidine. GTP + Cytidine <=> GDP + CMP (R00517, EC 2.7.1.48). Catalysed by uridine kinase: SHM_13820.
  CMP <=> Cytidine. dATP + Cytidine <=> dADP + CMP (R01548). Catalysed by uridine kinase: SHM_13820.
  CMP <=> Cytidine. dGTP + Cytidine <=> dGDP + CMP (R02091). Catalysed by uridine kinase: SHM_13820.
  CMP <=> Cytidine. dCTP + Cytidine <=> dCDP + CMP (R02371). Catalysed by uridine kinase: SHM_13820.
  CMP <=> Cytidine. dUTP + Cytidine <=> dUDP + CMP (R02372). Catalysed by uridine kinase: SHM_13820.
  dUDP <=> dUMP. ATP + dUMP <=> ADP + dUDP (R02098, EC 2.7.4.9). Catalysed by dTMP kinase: tmk.
  L-Serine <=> 5,10-Methylenetetrahydromethanopterin. L-Serine + 5,6,7,8-Tetrahydromethanopterin <=> 5,10-Methylenetetrahydromethanopterin + Glycine + H2O (R09099, EC 2.1.2.1). Catalysed by glycine hydroxymethyltransferase: glyA.
  alpha-D-Ribose 1-phosphate <=> D-Ribose 5-phosphate (R01057, EC 5.4.2.2). Catalysed by phosphoglucomutase: manB.
  UMP <=> Uracil. UMP + Diphosphate <=> Uracil + 5-Phospho-alpha-D-ribose 1-diphosphate (R00966, EC 2.4.2.9). Catalysed by uracil phosphoribosyltransferase: upp (SHM_06760).
  UMP <=> Uridine. UTP + Uridine <=> UDP + UMP (R00967). Catalysed by uridine kinase: SHM_13820.
  UMP <=> Uridine. GTP + Uridine <=> GDP + UMP (R00968, EC 2.7.1.48). Catalysed by uridine kinase: SHM_13820.
  UMP <=> Uridine. ITP + Uridine <=> IDP + UMP (R00970). Catalysed by uridine kinase: SHM_13820.
  UMP <=> Uridine. dGTP + Uridine <=> dGDP + UMP (R01880). Catalysed by uridine kinase: SHM_13820.
  UMP <=> Uridine. dTTP + Uridine <=> dTDP + UMP (R02097). Catalysed by uridine kinase: SHM_13820.
  UMP <=> Uridine. dCTP + Uridine <=> dCDP + UMP (R02327). Catalysed by uridine kinase: SHM_13820.
  UMP <=> Uridine. dUTP + Uridine <=> dUDP + UMP (R02332). Catalysed by uridine kinase: SHM_13820.
  Thiamin diphosphate <=> Thiamin triphosphate. Thiamin diphosphate + ADP <=> Thiamin triphosphate + AMP (R11319, EC 2.7.4.3). Catalysed by adenylate kinase: SHM_25540.
  Nicotinate D-ribonucleoside <=> Nicotinate. Nicotinate D-ribonucleoside + Orthophosphate <=> Nicotinate + alpha-D-Ribose 1-phosphate + H+ (R02295, EC 2.4.2.1). Catalysed by purine-nucleoside phosphorylase: SHM_03340.
  dGDP <=> dGTP. dGTP + Pyruvate <=> dGDP + Phosphoenolpyruvate (R01858, EC 2.7.1.40). Catalysed by pyruvate kinase: pyk.
  dGDP <=> dGMP. ATP + dGMP <=> ADP + dGDP (R02090, EC 2.7.4.8). Catalysed by guanylate kinase: SHM_17920.
  Thymine <=> Thymidine. Thymidine + Orthophosphate <=> Thymine + 2-Deoxy-D-ribose 1-phosphate (R01570, EC 2.4.2.2). Catalysed by pyrimidine-nucleoside phosphorylase: deoA.
  Thymidine <=> dTMP. ATP + Thymidine <=> ADP + dTMP (R01567, EC 2.7.1.21). Catalysed by thymidine kinase: tdk (SHM_06950).
  Propanoate <=> Propanoyl phosphate. ATP + Propanoate <=> ADP + Propanoyl phosphate (R01353, EC 2.7.2.1). Catalysed by acetate kinase: ackA.
  D-Tagatose 6-phosphate <=> D-Tagatose 1,6-bisphosphate. D-Tagatose 6-phosphate + ATP <=> D-Tagatose 1,6-bisphosphate + ADP (R03236, EC 2.7.1.11). Catalysed by 6-phosphofructokinase 1: pfkA.
  D-Tagatose 6-phosphate <=> D-Tagatose 1,6-bisphosphate. CTP + D-Tagatose 6-phosphate <=> CDP + D-Tagatose 1,6-bisphosphate (R03237, EC 2.7.1.11). Catalysed by 6-phosphofructokinase 1: pfkA.
  D-Tagatose 6-phosphate <=> D-Tagatose 1,6-bisphosphate. UTP + D-Tagatose 6-phosphate <=> UDP + D-Tagatose 1,6-bisphosphate (R03238, EC 2.7.1.11). Catalysed by 6-phosphofructokinase 1: pfkA.
  D-Tagatose 6-phosphate <=> D-Tagatose 1,6-bisphosphate. ITP + D-Tagatose 6-phosphate <=> IDP + D-Tagatose 1,6-bisphosphate (R03239, EC 2.7.1.11). Catalysed by 6-phosphofructokinase 1: pfkA.
  D-Glucose 6-phosphate <=> D-Fructose 6-phosphate (R00771, EC 5.3.1.9). Catalysed by glucose-6-phosphate isomerase: pgi.
  ITP <=> IMP. ITP + H2O <=> IMP + Diphosphate (R00720, EC 3.6.1.66). Catalysed by XTP/dITP diphosphohydrolase: SHM_07310.
  Nicotinamide-beta-riboside <=> Nicotinamide. Nicotinamide-beta-riboside + Orthophosphate <=> Nicotinamide + alpha-D-Ribose 1-phosphate (R02294, EC 2.4.2.1). Catalysed by purine-nucleoside phosphorylase: SHM_03340.
  Deoxyuridine <=> dUMP. ATP + Deoxyuridine <=> ADP + dUMP (R02099, EC 2.7.1.21). Catalysed by thymidine kinase: tdk.
  Deoxyuridine <=> Uracil. Deoxyuridine + Orthophosphate <=> Uracil + 2-Deoxy-D-ribose 1-phosphate (R02484, EC 2.4.2.2, 2.4.2.1). Catalysed by pyrimidine-nucleoside phosphorylase: deoA; purine-nucleoside phosphorylase: SHM_03340.
  beta-D-Fructose 6-phosphate <=> alpha-D-Glucose 6-phosphate. alpha-D-Glucose 6-phosphate <=> beta-D-Fructose 6-phosphate (R02740, EC 5.3.1.9). Catalysed by glucose-6-phosphate isomerase: pgi.
  2-Deoxy-D-ribose 5-phosphate <=> D-Glyceraldehyde 3-phosphate. 2-Deoxy-D-ribose 5-phosphate <=> D-Glyceraldehyde 3-phosphate + Acetaldehyde (R01066, EC 4.1.2.4). Catalysed by deoxyribose-phosphate aldolase: deoC (SHM_15380).
  XTP <=> Xanthosine 5'-phosphate. XTP + H2O <=> Xanthosine 5'-phosphate + Diphosphate (R02720, EC 3.6.1.66). Catalysed by XTP/dITP diphosphohydrolase: SHM_07310.
  3-Mercaptolactate <=> Mercaptopyruvate. 3-Mercaptolactate + NAD+ <=> Mercaptopyruvate + NADH + H+ (R03104, EC 1.1.1.27). Catalysed by L-lactate dehydrogenase: ldh.
  2',3'-Cyclic AMP <=> 3'-AMP. 2',3'-Cyclic AMP + H2O <=> 3'-AMP (R03537, EC 3.1.4.16). Catalysed by 2',3'-cyclic-nucleotide 2'-phosphodiesterase: SHM_12140.
  2',3'-Cyclic UMP <=> 3'-UMP. 2',3'-Cyclic UMP + H2O <=> 3'-UMP (R03538, EC 3.1.4.16). Catalysed by 2',3'-cyclic-nucleotide 2'-phosphodiesterase: SHM_12140.
  D-Allose 6-phosphate <=> D-Allulose 6-phosphate (R09030, EC 5.3.1.6). Catalysed by ribose 5-phosphate isomerase B: rpiB.
  Glutaminyl-tRNA <=> L-Glutamyl-tRNA(Gln). Glutaminyl-tRNA + L-Glutamate + Orthophosphate + ADP <=> L-Glutamyl-tRNA(Gln) + L-Glutamine + ATP + H2O (R03905, EC 6.3.5.7). Catalysed by aspartyl-tRNA(Asn)/glutamyl-tRNA(Gln) amidotransferase subunit B: gatB (SHM_18490).
  L-Glutamyl-tRNA(Gln) <=> L-Glutamate. ATP + L-Glutamate + tRNA(Gln) <=> AMP + Diphosphate + L-Glutamyl-tRNA(Gln) (R03651, EC 6.1.1.24). Catalysed by nondiscriminating glutamyl-tRNA synthetase: gltX.
  2',3'-Cyclic CMP <=> 3'-CMP. 2',3'-Cyclic CMP + H2O <=> 3'-CMP (R03929, EC 3.1.4.16). Catalysed by 2',3'-cyclic-nucleotide 2'-phosphodiesterase: SHM_12140.
  L-Selenomethionine <=> Methaneselenol. L-Selenomethionine + H2O <=> Methaneselenol + Ammonia + 2-Oxobutanoate (R04770, EC 4.4.1.11). Catalysed by methionine-gamma-lyase: SHM_10210.
  L-Selenomethionine <=> Selenomethionyl-tRNA(Met). ATP + L-Selenomethionine + tRNA(Met) <=> AMP + Diphosphate + Selenomethionyl-tRNA(Met) (R04773, EC 6.1.1.10). Catalysed by methionyl-tRNA synthetase: metS (SHM_01130).
  2',3'-Cyclic GMP <=> Guanosine 3'-phosphate. 2',3'-Cyclic GMP + H2O <=> Guanosine 3'-phosphate (R05135, EC 3.1.4.16). Catalysed by 2',3'-cyclic-nucleotide 2'-phosphodiesterase: SHM_12140.
  (R)-Lipoate <=> Lipoyl-AMP. ATP + (R)-Lipoate <=> Diphosphate + Lipoyl-AMP (R07770, EC 6.3.1.20). Catalysed by lipoate---protein ligase: SHM_07880, lplA.
  (R)-Lipoate <=> Enzyme N6-(lipoyl)lysine. ATP + (R)-Lipoate + [Lipoyl-carrier protein]-L-lysine <=> Protein N6-(lipoyl)lysine + AMP + Diphosphate (R11143, EC 6.3.1.20). Catalysed by lipoate---protein ligase: SHM_07880, lplA.
  (R)-Lipoate <=> Lipoylprotein. ATP + (R)-Lipoate + Glycine cleavage system H <=> Lipoylprotein + AMP + Diphosphate (R12433, EC 6.3.1.20). Catalysed by lipoate---protein ligase: SHM_07880, lplA.
  Dihydrolipoate <=> Dihydrolipoyl-AMP. ATP + Dihydrolipoate <=> Dihydrolipoyl-AMP + Diphosphate (R12434). Catalysed by lipoate---protein ligase: SHM_07880, lplA.

## Other genes on the map
  atpE (SHM_06730): F-type H+-transporting ATPase subunit c [K02110]
  atpA (SHM_06700): F-type H+/Na+-transporting ATPase subunit alpha [K02111; EC 7.1.2.2, 7.2.2.1]
  atpD (SHM_06680): F-type H+/Na+-transporting ATPase subunit beta [K02112; EC 7.1.2.2, 7.2.2.1]
  nagB (SHM_06110): glucosamine-6-phosphate deaminase [K02564; EC 3.5.99.6]

## Modules complete in this genome
  Glycolysis, core module involving three-carbon compounds (M00002)
  PRPP biosynthesis, ribose-5P => PRPP (M00005)
  Phosphate acetyltransferase-acetate kinase pathway, acetyl-CoA => acetate (M00579)
